One subsystem of AGORA2 Bacillus atrophaeus 1942, a genome-scale metabolic model of Bacillus atrophaeus 1942, version 2.01: 10 reactions and 28 genes.

1. S-Alkyl-L-cysteine S-oxide alkyl-sulfenate-lyase
   S-Alkyl-L-cysteine S-oxide ⇌ 2-aminoacrylic acid + Alkyl sulfenate  (cytosol)
   Genes: WP_003327181.1 or WP_003327529.1 or BATR1942_RS03515 or AAHT65_RS20570 or BATR1942_RS13015

2. Adenosine phosphosulfate reductase (Menaquinol), EC 1.8.4.8
   Menaquinol 8 + Phosphoadenosine phosphosulfate → 2 H+ + Menaquinone 8 + adenosine 3,5-bismonophosphate(4-) + Sulfite  (cytosol)
   Genes: 720555.4.1144_12.peg or 720555.4.635_12.peg

3. sulfite reductase (NADPH2), EC 1.8.1.2
   5 H+ + 3 NADPH + Sulfite → 3 H2O + Hydrogen sulfide + 3 NADP+  (cytosol)
   Genes: 720555.4.2978_14.peg or 720555.4.2979_15.peg

4. Thiosulfate thiol sulfurtransferase
   2 Reduced glutathione + thiosulfate(2-) ⇌ Oxidized glutathione + Hydrogen sulfide + Sulfite  (cytosol)
   Genes: WP_003325308.1 or BATR1942_RS11100 or WP_003325257.1 or BATR1942_RS10885 or WP_003327024.1 or BATR1942_RS19295

5. thiol-containing-reductant:hydroperoxide oxidoreductase
   2 Aryl thiol + Hydroperoxide ⇌ H2O + alcohol + Oxidized thiol-containing reductant (R-S-S-R)  (cytosol)
   Genes: ahpC or WP_003327384.1 or WP_004430644.1

6. 2-mercaptoethanesulfonate,acetoacetate:NADP+ oxidoreductase
   Acetoacetate + Coenzyme M + NADP+ ⇌ CO2 + NADPH + 2-(2-Oxopropylthio)ethanesulfonate  (cytosol)
   Genes: trxB

7. Sulfoacetaldehyde acetyltransferase, EC 2.3.3.15
   phosphate + Sulfoacetaldehyde → Acetyl phosphate + H+ + Sulfite  (cytosol)
   Genes: BATR1942_RS09820

8. FMN-dependent monooxygenase taurine
   Reduced FMN + O2 + Taurine → Aminoacetaldehyde + FMN + H2O + H+ + Sulfite  (cytosol)
   Genes: WP_013390448.1 or BATR1942_RS01995

9. AMP,sulfite:thioredoxin-disulfide oxidoreductase(adenosine-5-phosphosulfate-forming), EC 1.8.4.10
   H2O + Phosphoadenosine phosphosulfate + Reduced thioredoxin → AMP + 2 H+ + phosphate + Sulfite + Oxidized thioredoxin  (cytosol)
   Genes: (BATR1942_RS03035 or BATR1942_RS05380) and (BATR1942_RS05380 or BATR1942_RS03035)

10. Thioredoxin Reductase (NADPH), EC 1.6.4.5, 1.8.1.9
   H+ + NADPH + Oxidized thioredoxin → NADP+ + Reduced thioredoxin  (cytosol)
   Genes: BATR1942_RS14655 or BATR1942_RS19595 or BATR1942_RS13330 or BATR1942_RS08830

Genes: WP_003327181.1, WP_003327529.1, BATR1942_RS03515, AAHT65_RS20570, BATR1942_RS13015, 720555.4.1144_12.peg, 720555.4.635_12.peg, ahpC, WP_003327384.1, WP_004430644.1, trxB, BATR1942_RS03035, BATR1942_RS05380, BATR1942_RS09820, 720555.4.2978_14.peg, 720555.4.2979_15.peg, WP_013390448.1, BATR1942_RS01995, BATR1942_RS14655, BATR1942_RS19595, BATR1942_RS13330, BATR1942_RS08830, WP_003325308.1, BATR1942_RS11100, WP_003325257.1, BATR1942_RS10885, WP_003327024.1, BATR1942_RS19295

Subsystem: Sulfur metabolism